One subsystem of Methylomonas_koyamae_model (xinlia/BuildGEM), a genome-scale metabolic model of Methylomonas koyamae: 3 reactions.
The model file names no subsystems; reactions are grouped by the subsystem or pathway that their identifiers have in BiGG, VMH, KEGG or MetaCyc, so a group may be only a fragment of its pathway.

reaction | equation | compartment | EC | gene rule | PMID
UDP-glucuronate 4-epimerase | UDP-D-glucuronate → UDPgalacturonate | cytosol | 5.1.3.6 | - | -
Beta-glucosidase | Cellobiose + H2O → 2 D-Glucose | cytosol | 3.2.1.21, 3.2.1.74 | - | -
ATP:D-fructose 6-phosphotransferase | Beta-D-fructose + ATP C10H12N5O13P3 → ADP C10H12N5O10P2 + Beta-D-Fructose 6-phosphate + H+ | cytosol | 2.7.1.1, 2.7.1.4 | - | -

Subsystem: Starch and sucrose metabolism